# Degradation of aromatic compounds - Cutibacterium acnes TypeIA2 P.acn31
KEGG pathway pax01220
Organism: Cutibacterium acnes TypeIA2 P.acn31 (Prokaryotes > Bacteria > Actinomycetota > Cutibacterium)
Derived from the reference map by orthology, which does not show that the pathway is active here.
Class: Pathway map

Microorganisms are known to be capable of degrading diverse chemical substances including man-made chemicals in the environment that are mostly aromatic compounds. This diagram illustrates combination patterns of reaction modules for biodegradation of aromatic compounds, consisting of three main types of ring dihydroxylation modules, followed by meta- or ortho-cleavage modules, together with an optional preprocessing module for converting methyl group to carboxyl group on the aromatic ring.

Reactions
- trans-Cinnamate => cis-3-(3-Carboxyethenyl)-3,5-cyclohexadiene-1,2-diol. trans-Cinnamate + Oxygen + NADH + H+ <=> cis-3-(3-Carboxyethenyl)-3,5-cyclohexadiene-1,2-diol + NAD+ (R06783, EC 1.14.12.19). Catalysed by 3-phenylpropionate/trans-cinnamate dioxygenase ferredoxin reductase component: TIA2EST36_00715; 3-phenylpropionate/trans-cinnamate dioxygenase ferredoxin component: TIA2EST36_07740.
- Phenylpropanoate => cis-3-(Carboxy-ethyl)-3,5-cyclo-hexadiene-1,2-diol. Phenylpropanoate + Oxygen + NADH + H+ <=> cis-3-(Carboxy-ethyl)-3,5-cyclo-hexadiene-1,2-diol + NAD+ (R06782, EC 1.14.12.19). Catalysed by 3-phenylpropionate/trans-cinnamate dioxygenase ferredoxin reductase component: TIA2EST36_00715; 3-phenylpropionate/trans-cinnamate dioxygenase ferredoxin component: TIA2EST36_07740.
- 1-Hydroxymethylnaphthalene => 1-Naphthaldehyde. 1-Hydroxymethylnaphthalene + NAD+ <=> 1-Naphthaldehyde + NADH + H+ (R06917, EC 1.1.1.1). Catalysed by alcohol dehydrogenase, propanol-preferring: TIA2EST36_02675.
- (2-Naphthyl)methanol => 2-Naphthaldehyde. (2-Naphthyl)methanol + NAD+ <=> 2-Naphthaldehyde + NADH + H+ (R06927, EC 1.1.1.1). Catalysed by alcohol dehydrogenase, propanol-preferring: TIA2EST36_02675.
